AGORA2 Escherichia coli KTE62: Beta-alanine metabolism
Organism: Escherichia coli KTE62
8 reactions and 20 genes.

- 4-Aminobutanal + Water + Nicotinamide adenine dinucleotide → 4-Aminobutanoate + 2 proton + Nicotinamide adenine dinucleotide - reduced in the cytosol. Aminobutyraldehyde Dehydrogenase (EC 1.2.1.-, 1.2.1.19, 1.2.1.3), encoded by (WP_000997838.1 or WP_000183978.1 or WP_001075686.1 or WP_000153502.1 or WP_000115979.1) or A1SW_RS13285 or (A1SW_RS02360 or WP_001289178.1 or WP_000799949.1) or A1SW_RS13395.
- 4-Aminobutanal + Water + Nicotinamide adenine dinucleotide phosphate ⇌ 4-Aminobutanoate + 2 proton + Nicotinamide adenine dinucleotide phosphate - reduced in the cytosol. 4-Aminobutyraldehyde:nad[c]+ oxidoreductase (EC 1.2.1.3), encoded by WP_000153502.1 or WP_000115979.1 or WP_000997838.1 or WP_000183978.1 or WP_001075686.1.
- L-aspartate + proton → beta-alanine + Carbon dioxide in the cytosol. Aspartate 1-Decarboxylase (EC 4.1.1.11, 4.1.1.15), encoded by 1182669.3.759.peg.
- Anserine + Water ⇌ 3-Methylhistidine + beta-alanine in the cytosol. beta-Alanyl-N(pai)-methyl-L-histidine hydrolase, encoded by WP_000444545.1.
- beta-Alanopine + Water + Nicotinamide adenine dinucleotide ⇌ beta-alanine + proton + Nicotinamide adenine dinucleotide - reduced + Pyruvate in the cytosol. N-(D-1-carboxyethyl)-beta-alanine:NAD+ oxidoreductase(beta-alanine-forming), encoded by A1SW_RS15115 or A1SW_RS20795 or WP_000624375.1.
- Water + N-Acetyl-beta-alanine ⇌ Acetate + beta-alanine in the cytosol. N-Acetyl-beta-alanine amidohydrolase, encoded by A1SW_RS17665 or WP_000271154.1 or WP_001298321.1.
- beta-Alanyl-CoA ⇌ proton + Ammonium + acryloyl-CoA(4-) in the cytosol. beta-Alanyl-CoA cmmonia-lyase, encoded by WP_001230079.1 or A1SW_RS07690.
- beta-Aminopropion aldehyde + Water + Nicotinamide adenine dinucleotide → beta-alanine + 2 proton + Nicotinamide adenine dinucleotide - reduced in the cytosol. Beta-Aminopropion Aldehyde:NAD+ Oxidoreductase, encoded by (WP_000153502.1 or WP_000115979.1 or WP_000997838.1 or WP_001075686.1 or WP_000183978.1) or A1SW_RS13395.